Prevotella_sp._TF2-5_[PrespTF25_FD]-draft (thh32/MiMiC2): pyruvate decarboxylation to acetyl CoA
Organism: Prevotella sp.
7 reactions and 4 genes.

- NAD + Pyruvate + CoA → CO2 + NADH + Acetyl-CoA in the cytosol. pyruvate:NAD+ 2-oxidoreductase (CoA-acetylating) (EC 1.8.1.4, 1.6.4.3), encoded by scaffold00003_152281_151067. KEGG R00209; MetaNetX MNXR102425.
- NAD + Glycine + Tetrahydrofolate → CO2 + NADH + NH3 + 5-10-Methylenetetrahydrofolate in the cytosol. glycine synthase (EC 1.4.4.2), encoded by (scaffold00003_155059_153746 and scaffold00003_153719_152370) or scaffold00003_156623_155574 or scaffold00003_152281_151067. KEGG R01221; MetaNetX MNXR100330.
- NAD + Dihydrolipoamide ⇌ H+ + NADH + Lipoamide in the cytosol. Dihydrolipoamide:NAD+ oxidoreductase (EC 1.8.1.4, 1.6.4.3), encoded by scaffold00003_152281_151067. KEGG R01698; MetaNetX MNXR100066.
- H+ + NAD + CoA + 2-Oxoadipate → CO2 + NADH + Glutaryl-CoA in the cytosol. 2-oxoadipate dehydrogenase complex (EC 1.8.1.4, 1.6.4.3), encoded by scaffold00003_152281_151067. KEGG R01933; MetaNetX MNXR94818.
- NAD + Dihydrolipolprotein ⇌ H+ + NADH + Lipoylprotein in the cytosol. dihydrolipoylprotein:NAD+ oxidoreductase (EC 1.8.1.4, 1.6.4.3), encoded by scaffold00003_152281_151067. KEGG R03815; MetaNetX MNXR100069.
- NAD + 2-Oxoglutarate + CoA → CO2 + NADH + Succinyl-CoA in the cytosol. 2-Oxoglutarate dehydrogenase complex (EC 1.8.1.4, 1.6.4.3), encoded by scaffold00003_152281_151067. KEGG R08549; MetaNetX MNXR95655.
- NAD + Dihydrolipoamide-E ⇌ H+ + NADH + Enzyme N6-(lipoyl)lysine in the cytosol. enzyme N6-(dihydrolipoyl)lysine:NAD+ oxidoreductase (EC 1.8.1.4, 1.6.4.3), encoded by scaffold00003_152281_151067.